371601.815 (emmamglass/ProbioticsAndWomensHealth), a genome-scale metabolic model of Bacteroides xylanisolvens: subsystems with one or two reactions
The model file names no subsystems; reactions are grouped by the subsystem or pathway that their identifiers have in BiGG, VMH, KEGG or MetaCyc, so a group may be only a fragment of its pathway.
The model names genes by KEGG entries, such as bxy:BXY_23130. These are probably homologs, not this organism's own genes.

- GM2 + H2O ⇌ N-Acetyl-beta-D-galactosamine + GM3 in the cytosol. N-Acetyl-D-galactosaminyl-(N-acetylneuraminyl)-D-galactosyl-D- glucosylceramide N-acetylhexosaminohydrolase (EC 3.2.1.52), encoded by bxy:BXY_23130 or bxy:BXY_46370 or gdj:Gdia_1396 or bxy:BXY_42670 or bcae:A4V03_06885 or boa:Bovatus_01244 or bxy:BXY_13050 or phe:Phep_1388 or bxy:BXY_17860 or bxy:BXY_34510 or run:DR864_15900 or erm:EYR00_13265 or bxy:BXY_13060 or bxy:BXY_09320 or aswu:HUW51_05890.
Subsystem: Glycosphingolipid biosynthesis - ganglio series

- 3-Ketolactose + H2O ⇌ beta-D-Glucose + 3-Keto-beta-D-galactose in the cytosol. 3-Ketolactose Hydrolase (EC 3.2.1.23), encoded by bxy:BXY_03840 or tsc:TSC_c19250 or coc:Coch_1011 or est:DN752_14270 or mbas:ALGA_0699 or vbh:CMV30_05015 or bxy:BXY_04110 or pbk:Back11_57910 or bxy:BXY_48310 or bxy:BXY_26210 or dys:G7050_11075 or pmw:B2K_29645 or ttj:TTHB032 or bxy:BXY_46360 or bxy:BXY_33330 or lrs:PX52LOC_03356 or hlr:HALLA_01275 or bxy:BXY_10630 or bxy:BXY_37750 or alus:STSP2_02529 or mro:MROS_0565 or psn:Pedsa_3402 or ttf:THTE_2820.
Subsystem: lactose degradation II

- 3-Oxostearoyl-CoA + NADPH + H+ ⇌ 3-Hydroxystearoyl-CoA + NADP in the cytosol. rxn07573 (EC 1.1.1.-), encoded by awo:Awo_c13310 or mut:GVT53_18475 or pswu:SY83_05040 or bxy:BXY_48340 or acac:EYQ97_10910 or vai:BU251_05405.
Subsystem: Biosynthesis of unsaturated fatty acids

- 15(S)-HPETE + 2 GSH → Oxidized glutathione + 15(S)-HETE + H2O in the cytosol. Glutathione: 15-HPETE oxidoreductase (EC 1.11.1.9), encoded by apm:HIMB5_00006620 or sdj:NCTC13534_04326 or lpy:FIV34_09010 or boa:Bovatus_04116 or wjo:FOL01_0248 or hdn:Hden_1961.
- 5(S)-HPETE + 2 GSH → 5-HETE + H2O + Oxidized glutathione in the cytosol. Glutathione: 5-HPETE oxidoreductase (EC 1.11.1.9), encoded by apm:HIMB5_00006620 or sdj:NCTC13534_04326 or lpy:FIV34_09010 or boa:Bovatus_04116 or wjo:FOL01_0248 or hdn:Hden_1961.
Subsystem: Arachidonic acid metabolism

- Plicamycin → 4'-keto-mithramycin + 2 H+ in the cytosol. R09354, encoded by ag:CAK50787.
Subsystem: Biosynthesis of type II polyketide products

- cis-3-Chloro-2-propene-1-ol + NAD ⇌ cis-3-Chloroallyl aldehyde + NADH + H+ in the cytosol. cis-3-Chloro-2-propene-1-ol:NAD+ oxidoreductase (EC 1.1.1.1), encoded by bfr:BF1290.
- Ethyne + H2O + ATP + H+ + Reducedferredoxin ⇌ Ethylene + ADP + Phosphate + Oxidizedferredoxin in the cytosol. Reduced Ferredoxin:Acetylene Oxidoreductase (Atp-Hydrolysing) (EC 1.18.6.1), encoded by geo:Geob_2455 or cki:Calkr_1798 or chd:Calhy_2145 or mthr:MSTHT_0087.
Subsystem: Chloroalkane and chloroalkene degradation

- (2-Naphthyl)methanol + NAD ⇌ 2-Naphthaldehyde + NADH + H+ in the cytosol. Alcohol:Nad+ Oxidoreductase (EC 1.1.1.1), encoded by bfr:BF1290.
- 1-Naphthalenemethanol + NAD ⇌ 1-Naphthaldehyde + NADH + H+ in the cytosol. 1-Hydroxymethylnaphthalene:Nad+ Oxidoreductase (EC 1.1.1.1), encoded by bfr:BF1290.
Subsystem: Naphthalene degradation

- Succinate + NAD ⇌ Fumarate + NADH + H+ in the cytosol. Nadh-Dependent Fumarate Reductase (EC 1.3.1.6), encoded by aae:aq_835.
Subsystem: Carbon fixation pathways in prokaryotes

- DPG + H2O ⇌ Phosphate + 2-Phospho-D-glycerate in the cytosol. Mipp1 (EC 3.1.3.80), encoded by fmo:C4N19_07540.
Subsystem: Rapoport-Luebering glycolytic shunt

- beta-D-Glucosyl-2-coumarinate + H2O ⇌ 2-Coumarinate + beta-D-Glucose in the cytosol. Beta-D-Glucosyl-2-Coumarinate Glucohydrolase (EC 3.2.1.21), encoded by bvs:BARVI_10635 or pary:A4V02_09075 or bis:DXK01_002960 or boa:Bovatus_03683 or lpk:LACPI_0678 or boa:Bovatus_02460 or bxy:BXY_19000 or bxy:BXY_21760 or bfs:BF9343_2818 or bxy:BXY_19720 or bxy:BXY_25670 or boa:Bovatus_02942 or bxy:BXY_21750 or boa:Bovatus_03153 or bxy:BXY_29180 or btho:Btheta7330_01140 or bxy:BXY_29000 or bxy:BXY_20070 or bxy:BXY_44690.
- 5-Hydroxyferuloyl-CoA + S-Adenosyl-L-methionine ⇌ Sinapoyl-CoA + S-Adenosyl-homocysteine + H+ in the cytosol. S-Adenosyl-L-Methionine:Caffeoyl-Coa 3-O-Methyltransferase (EC 2.1.1.104), encoded by bxy:BXY_20200.
Subsystem: Phenylpropanoid biosynthesis

- Itaconate + ATP + CoA ⇌ Itaconyl-CoA + ADP + Phosphate in the cytosol. Itaconate--CoA ligase (ADP-forming) (EC 6.2.1.5), encoded by bxy:BXY_06120 or bxy:BXY_06130.
Subsystem: C5-Branched dibasic acid metabolism

- Cephalosporin C + H2O ⇌ Deacetylcephalosporin C + Acetate + H+ in the cytosol. Cephalosporin-C acetylhdrolase (EC 3.1.1.41), encoded by bxy:BXY_25990 or bxy:BXY_20030 or bun:Bun01g_02690 or marf:CJ739_1188.
Subsystem: Penicillin and cephalosporin biosynthesis

- Dolichyl phosphate + H+ + GDP-mannose ⇌ Dolichyl phosphate D-mannose + GDP in the cytosol. GDPmannose:dolichyl-phosphate O-beta-D-mannosyltransferase (EC 2.4.1.83), encoded by bxy:BXY_42440 or tprf:A3L09_05450 or tvo:TVG0887952.
Subsystem: N-Glycan biosynthesis

- D-fructose-6-phosphate + Glyceraldehyde3-phosphate ⇌ D-Xylulose5-phosphate + D-Erythrose4-phosphate in the cytosol. Transketolase, Putative (EC 2.2.1.1), encoded by boa:Bovatus_00204 or apv:Apar_0129.
- Glycerone-phosphate + D-Erythrose4-phosphate ⇌ Sedoheptulose 1,7-bisphosphate in the cytosol. Sedoheptulose 1,7-Bisphosphate D-Glyceraldehyde-3-Phosphate-Lyase (EC 4.1.2.-, 4.1.2.13), encoded by bdo:EL88_02840 or bxy:BXY_46510 or bcae:A4V03_12445.
Subsystem: Carbon fixation in photosynthetic organisms

- Molybdopterin + ATP ⇌ 5'-O-{[({[(5aR,8R,9aR)-2-amino-4-oxo-6-sulfanyl-7-sulfido-3,5,5a,8,9a,10-hexahydro-4H-pyrano[3,2-g]pteridin-8-yl]methoxy}phosphinato)oxy]phosphinato}adenosine + PPi in the cytosol. ATP:molybdopterin adenylyltransferase (EC 2.7.7.75), encoded by rpne:NCTC8284_03738.
- Molybdate + 5'-O-{[({[(5aR,8R,9aR)-2-amino-4-oxo-6-sulfanyl-7-sulfido-3,5,5a,8,9a,10-hexahydro-4H-pyrano[3,2-g]pteridin-8-yl]methoxy}phosphinato)oxy]phosphinato}adenosine + H+ ⇌ Mo-molybdopterin + H2O + AMP in the cytosol. Adenylyl-Molybdopterin:Molybdate Molybdate Transferase (Amp-Forming) (EC 2.10.1.1), encoded by aai:AARI_04680.
Subsystem: molybdenum cofactor biosynthesis

- UDP-N-acetylglucosamine + Undecaprenylphosphate ⇌ Undecaprenyl diphospho N-acetyl-glucosamine + UMP in the cytosol. Udp-N-Acetyl-D-Glucosamine:Undecaprenyl-Phosphate N-Acetyl-D-Glucosamine Phosphotransferase (EC 2.7.8.33), encoded by gur:Gura_3046 or bun:Bun01g_39630 or bdo:EL88_13535 or ffa:FFWV33_16615 or bun:Bun01g_12450.
Subsystem: enterobacterial common antigen biosynthesis

- CMP-KDO + kdo2-lipid iva ⇌ Kdo3-lipid IVA + CMP + H+ in the cytosol. Cmp-3-Deoxy-D-Manno-Oct-2-Ulosonate:(Kdo)2-Lipid Iva 3-Deoxy-D-Manno-Oct-2-Ulosonate Transferase [(2->8) Glycosidic Bond-Forming] (EC 2.4.99.14), encoded by hhl:Halha_2401 or bxy:BXY_18720 or hor:Hore_18890.
Subsystem: Kdo transfer to lipid IVA III (Chlamydia)

- D-Ribulose5-phosphate ⇌ D-Arabinose5-phosphate in the cytosol. D-Arabinose-5-Phosphate Aldose-Ketose-Isomerase (EC 5.3.1.13), encoded by bxy:BXY_25450 or lum:CNR27_13340.
Subsystem: superpathway of (Kdo)2-lipid A biosynthesis

- Perillyl alcohol + NAD ⇌ Perillaldehyde + NADH + H+ in the cytosol. Perillyl-alcohol:NAD+ oxidoreductase (EC 1.1.1.144), encoded by ag:AAC25032.
Subsystem: Limonene and pinene degradation

- Luteolin 7-O-[beta-D-glucuronosyl-(1->2)-beta-D-glucuronide]-4'-O-beta-D- glucuronide + H2O ⇌ Luteolin 7-O-beta-D-diglucuronide + beta-D-Glucuronic acid in the cytosol. beta-D-glucuronoside glucuronosohydrolase (EC 3.2.1.31), encoded by bxy:BXY_20020.
Subsystem: Flavone and flavonol biosynthesis

- NAD + FMNH2 ⇌ NADH + FMN + H+ in the cytosol. FMNH2:NAD+ oxidoreductase (EC 1.5.1.-, 1.5.1.29, 1.5.1.39), encoded by bli:BL01854 or hbu:Hbut_1016 or psil:PMA3_18105 or mpi:Mpet_2012.
- NADPH + FMN + H+ ⇌ NADP + FMNH2 in the cytosol. FMN reductase (EC 1.5.1.-, 1.5.1.29, 1.5.1.38), encoded by bli:BL01854 or bcae:A4V03_13825 or hbu:Hbut_1016 or mpi:Mpet_2012.
Subsystem: Butirosin and neomycin biosynthesis

- Benzamide + H2O → Benzoate + NH3 in the cytosol. Acylamide aminohydrolase (EC 3.5.1.4), encoded by vei:Veis_0353 or lagg:B0E33_10030.
- 4-Nitrophenyl phosphate + H2O ⇌ PNP + Phosphate in the cytosol. 4-Nitrophenylphosphatase (EC 3.1.3.1, 3.1.3.2, 3.1.3.41), encoded by halm:FCF25_07580.
Subsystem: Aminobenzoate degradation

- H+ + H2CO3 ⇌ H2O + CO2 in the cytosol. Carbonic acid hydro-lyase (EC 4.2.1.1), encoded by boa:Bovatus_01763 or alg:AQULUS_11450.
Subsystem: cyanate degradation

- L-Alanine ⇌ D-Alanine in the cytosol. ALAR (EC 5.1.1.1), encoded by aps:CFPG_122.
- ATP + 2 D-Alanine → ADP + Phosphate + H+ + Ala-Ala in the cytosol. ALAALAr (EC 6.3.2.4), encoded by hhy:Halhy_2387 or bxy:BXY_47740 or phe:Phep_1847.
Subsystem: D-Alanine metabolism

- 4-Methylcatechol + O2 → 2-Hydroxy-5-methyl-cis,cis-muconic semialdehyde + H+ in the cytosol. 4-Methylcatechol:oxygen 2,3-oxidoreductase(decyclizing) (EC 1.13.11.2), encoded by sdj:NCTC13534_00262.
- 3-Methylcatechol + O2 → 2-Hydroxy-6-oxo-hept-2,4-dienoate + H+ in the cytosol. 3-Methylcatechol:oxygen 2,3-oxidoreductase(decyclizing) (EC 1.13.11.2), encoded by sdj:NCTC13534_00262.
Subsystem: Xylene degradation

- N-Cyclohexylformamide + H+ ⇌ Cyclohexyl isocyanide + H2O in the cytosol. N-cyclohexylformamide hydro-lyase (EC 4.2.1.103), encoded by spon:HME9304_01179.
Subsystem: Caprolactam degradation

- Plasmenylethanolamine + H2O ⇌ 2-Acyl-1-(1-alkenyl)-sn-glycero-3-phosphate + H+ + Aminoethanol in the cytosol. R07385 (EC 3.1.4.4), encoded by pfg:AB870_00235.
Subsystem: Ether lipid metabolism

- NAD + CoA + Pyruvate ⇌ NADH + CO2 + Acetyl-CoA in the cytosol. Pyruvate Dehydrogenase (EC 1.2.1.-, 1.2.1.M10, 1.2.4.1), encoded by bxy:BXY_23280 or bxy:BXY_15190 or psez:HME7025_01833.
Subsystem: pyruvate fermentation to acetate and lactate I

- NAD + CoA + 2-Oxoglutarate ⇌ NADH + CO2 + Succinyl-CoA in the cytosol. 2-Oxoglutarate dehydrogenase complex (EC 1.2.1.M9, 1.2.4.2, 1.8.1.4), encoded by bxy:BXY_23280 or bxy:BXY_15210 or bxy:BXY_15190 or psez:HME7025_01833.
Subsystem: superpathway of cytosolic glycolysis (plants), pyruvate dehydrogenase and TCA cycle

- O-Acetyl-L-serine + Selenide ⇌ Selenocysteine + Acetate in the cytosol. O3-Acetyl-L-serine acetate-lyase (adding hydrogen sulfide) (EC 2.5.1.47), encoded by pfla:Pflav_073950 or bxy:BXY_14970 or bcae:A4V03_17920.
Subsystem: superpathway of seleno-compound metabolism

- Aminofructose 6-phosphate + ribose-5-phosphate ⇌ Iminoerythrose 4-phosphate + Sedoheptulose7-phosphate in the cytosol. 1-deoxy-1-imino-D-erythrose 4-phosphate synthase (EC 2.2.1.1), encoded by boa:Bovatus_00204 or apv:Apar_0129.
Subsystem: Biosynthesis of ansamycins

- ATP + CoA + Propionate → PPi + AMP + H+ + Propionyl-CoA in the cytosol. Propionate--Coa Ligase (EC 6.2.1.1, 6.2.1.17), encoded by bxy:BXY_48060 or rch:RUM_09930.
Subsystem: beta-alanine biosynthesis II

- H2O + Palmitoyl-CoA → CoA + H+ + Palmitate in the cytosol. Palmitoyl-Coa Deacylase (EC 3.1.2.2, 3.1.2.22), encoded by cyb:CYB_0112.
Subsystem: Fatty acid elongation

- L-Lysine ⇌ L-beta-Lysine in the cytosol. L-Lysine 2,3-aminomutase (EC 5.4.3.2), encoded by bxy:BXY_35830.
Subsystem: Lysine degradation

- H2O + 2 H+ + Citrulline ⇌ CO2 + NH3 + Ornithine in the cytosol. L-Citrulline N5-carbamoyldihydrolase (EC 3.5.1.20), no gene assigned.
Subsystem: L-proline biosynthesis II (from arginine)

- 2 Fe2+ [extracellular] ⇌ 2 Fe2+ [cytosol]. RXN-9458.ce, no gene assigned.
Subsystem: iron reduction and absorption

- Pyruvate + L-Aspartate4-semialdehyde → Dihydrodipicolinate + 2 H2O + H+ in the cytosol. L-Aspartate-4-Semialdehyde Hydro-Lyase (Adding Pyruvate And Cyclizing) (EC 4.2.1.52), no gene assigned.
Subsystem: L-lysine biosynthesis I

- 2 NO ⇌ O2 + N2 in the cytosol. R09996, no gene assigned.
Subsystem: nitrite-dependent anaerobic methane oxidation

- 6 Reduced-flavodoxins + H2O + ATP + 7 H+ + N2 ⇌ 6 Oxidized-flavodoxins + ADP + Phosphate + 2 NH3 in the cytosol. Reduced Flavodoxin:Dinitrogen Oxidoreductase (Atp-Hydrolysing) (EC 1.19.6.1), no gene assigned.
Subsystem: nitrogen fixation II (flavodoxin)

- 3 H2O + H2S + 6 Oxidized-ferredoxins ⇌ 6 H+ + Sulfite + 6 Reduced-ferredoxins in the cytosol. SULFITE-REDUCTASE-FERREDOXIN-RXN (EC 1.8.7.1), no gene assigned.
Subsystem: assimilatory sulfate reduction II